De Novo Triacylglycerol Biosynthesis TG(20:2(11Z,14Z)/20:0/18:3(9Z,12Z,15Z)) (SMP0034652, PW035554)

Organism: Homo sapiens
Category: Metabolite Pathway / Metabolic

Summary:
A triglyceride (TG, triacylglycerol, TAG, or triacylglyceride) is an ester derived from glycerol and three fatty acids. Triglycerides are the main constituents of body fat in humans and other animals, as well as vegetable fat. They are also present in the blood to enable the bidirectional transference of adipose fat and blood glucose from the liver, and are a major component of human skin oils. (Wikipedia) De novo biosynthesis of triglycerides is also known as the phosphatidic acid pathway, and it is mainly associated with the liver and adipose tissue. All membrane-localized enzymes are coloured dark green in the image. First, dihydroxyacetone phosphate (or glycerone phosphate) from glycolysis is used by the cytosolic enzyme glycerol-3-phosphate dehydrogenase [NAD(+)] to synthesize sn-glycerol 3-phosphate. Second, the mitochondrial outer membrane enzyme glycerol-3-phosphate acyltransferase esterifies an acyl-group to the sn-1 position of sn-glycerol 3-phosphate to form 1-acyl-sn-glycerol 3-phosphate (lysophosphatidic acid or LPA). The next three steps are localized to the endoplasmic reticulum membrane. The enzyme 1-acyl-sn-glycerol-3-phosphate acyltransferase converts LPA into phosphatidic acid (1,2-diacyl-sn-glycerol 3-phosphate) by esterifying an acyl-group to the sn-2 position of the glycerol backbone. Next, magnesium-dependent phosphatidate phosphatase catalyzes the conversion of phosphatidic acid into diacylglycerol. Last, the enzyme diacylglycerol O-acyltransferase synthesizes triacylglycerol from diacylglycerol and a fatty acyl-CoA.

Reactions and transport:
1. NADH + Dihydroxyacetone phosphate + Hydrogen Ion => NAD + Glycerol 3-phosphate; catalyst: Glycerol-3-phosphate dehydrogenase [NAD(+)], cytoplasmic (GPD1)
2. Eicosadienoyl-CoA + Glycerol 3-phosphate => Coenzyme A + LPA(20:2(11Z,14Z)/0:0); catalyst: Glycerol-3-phosphate acyltransferase 1, mitochondrial (GPAM)
3. Eicosanoyl-CoA + LPA(20:2(11Z,14Z)/0:0) => Coenzyme A + PA(20:2(11Z,14Z)/20:0); catalyst: 1-acyl-sn-glycerol-3-phosphate acyltransferase alpha (AGPAT1)
4. Water + PA(20:2(11Z,14Z)/20:0) => DG(20:2(11Z,14Z)/20:0/0:0) + Phosphate; catalyst: Phosphatidate phosphatase LPIN1 (LPIN1)
5. DG(20:2(11Z,14Z)/20:0/0:0) + alpha-Linolenoyl-CoA => TG(20:2(11Z,14Z)/20:0/18:3(9Z,12Z,15Z)) + Coenzyme A; catalyst: Diacylglycerol O-acyltransferase 1 (DGAT1)

Linked pathways:
Glycolysis via Dihydroxyacetone phosphate

Proteins:
Glycerol-3-phosphate acyltransferase 1, mitochondrial (GPAM, Q9HCL2); Glycerol-3-phosphate dehydrogenase [NAD(+)], cytoplasmic (GPD1, P21695); 1-acyl-sn-glycerol-3-phosphate acyltransferase alpha (AGPAT1, Q99943); Diacylglycerol O-acyltransferase 1 (DGAT1, O75907); Phosphatidate phosphatase LPIN1 (LPIN1, Q14693)

Metabolites:
Coenzyme A; DG(20:2(11Z,14Z)/20:0/0:0); Dihydroxyacetone phosphate; Eicosadienoyl-CoA; Eicosanoyl-CoA; Glycerol 3-phosphate; Hydrogen Ion; LPA(20:2(11Z,14Z)/0:0); NAD; NADH; PA(20:2(11Z,14Z)/20:0); Phosphate; TG(20:2(11Z,14Z)/20:0/18:3(9Z,12Z,15Z)); Water; alpha-Linolenoyl-CoA

References:
PMID 18238778, PMID 21873652, PMID 16214399, PMID 8944226, PMID 24549054, PMID 7772607, PMID 14702039, PMID 17974005